One subsystem of Path2Models BMID000000142653, a genome-scale metabolic model of Mycobacterium tuberculosis H37Rv: 7 reactions and 24 genes.
The model assigns no subsystems; reactions are grouped by the KEGG pathway of their KEGG reaction, so a group may be only a fragment of its pathway. Arrows are two-way because the pipeline did not curate directions.

- H2O + (2E)-5-methylhexa-2,4-dienoyl-CoA ⇌ 3-hydroxy-5-methylhex-4-enoyl-CoA in the intracellular. 3-hydroxy-5-methylhex-4-enoyl-CoA hydro-lyase (EC 4.2.1.-, 4.2.1.17), encoded by RVBD_0222 or RVBD_0456c or RVBD_0632c or RVBD_0673 or RVBD_0675 or RVBD_0860 or RVBD_0905 or RVBD_0971c or RVBD_1070c or RVBD_1071c or RVBD_1141c or RVBD_1142c or RVBD_1472 or RVBD_1935c or RVBD_2486 or RVBD_2679 or RVBD_2831 or RVBD_3039c or RVBD_3373 or RVBD_3374 or RVBD_3516 or RVBD_3550 or RVBD_3774. KEGG R08093.
- H(+) + NADH(2-) + 5-methyl-3-oxo-4-hexenoyl-CoA ⇌ 3-hydroxy-5-methylhex-4-enoyl-CoA + NAD(+) in the intracellular. 3-hydroxy-5-methylhex-4-enoyl-CoA:NAD+ oxidoreductase (EC 1.1.1.35), encoded by RVBD_0860. KEGG R08094.
- H2O + (R)-(+)-citronellal + NAD(+) ⇌ H(+) + H(+) + NADH(2-) + citronellate in the intracellular. R08087 (EC 1.2.1.-), encoded by RVBD_3224. KEGG R08087.
- H2O + (S)-(-)-citronellal + NAD(+) ⇌ H(+) + H(+) + NADH(2-) + citronellate in the intracellular. R08096 (EC 1.2.1.-), encoded by RVBD_3224. KEGG R08096.
- (R)-(+)-citronellol + NAD(+) ⇌ H(+) + NADH(2-) + (R)-(+)-citronellal in the intracellular. alcohol dehydrogenase [NAD(P)+] (EC 1.1.1.-), encoded by RVBD_3224. KEGG R10125.
- H(+) + (R)-(+)-citronellal + NADPH ⇌ NADP(+) + (R)-(+)-citronellol in the intracellular. R08084 (EC 1.1.1.183), encoded by RVBD_3224. KEGG R08084.
- H(+) + NADH(2-) + (S)-(-)-citronellal ⇌ NAD(+) + (S)-(-)-citronellol in the intracellular. alcohol dehydrogenase [NAD(P)+] (EC 1.1.1.-), encoded by RVBD_3224. KEGG R10126.

Subsystem: Geraniol degradation